One subsystem of 29360.0 (lanl/friendlyNets), a genome-scale metabolic model of Cellulosilyticum lentocellum: 4 reactions and 4 genes.
The model file names no subsystems; reactions are grouped by the subsystem or pathway that their identifiers have in BiGG, VMH, KEGG or MetaCyc, so a group may be only a fragment of its pathway.

reaction | equation | compartment | EC | gene rule | PMID
dTTP:alpha-D-glucose-1-phosphate thymidylyltransferase | Glucose-1-phosphate + TTP => PPi + dTDPglucose | cytosol | 2.7.7.24 | ADZ85478.1 | -
dTDPglucose 4,6-hydro-lyase | dTDPglucose => H2O + dTDP-4-oxo-6-deoxy-D-glucose | cytosol | 4.2.1.46 | ADZ85477.1 | -
dTDP-4-dehydro-6-deoxy-D-glucose 3,5-epimerase | dTDP-4-oxo-6-deoxy-D-glucose <=> dTDP-4-oxo-L-rhamnose | cytosol | 5.1.3.13 | ADZ82120.1 | -
ATP:D-glucose 6-phosphotransferase | ATP + D-Glucose => ADP + H+ + D-glucose-6-phosphate | cytosol | 2.7.1.1, 2.7.1.2 | ADZ83373.1 | -

Genes: ADZ82120.1, ADZ85477.1, ADZ85478.1, ADZ83373.1

Subsystem: Streptomycin biosynthesis